A KEGG organism pathway
Organism: Halorussus salilacus (Prokaryotes > Archaea > Methanobacteriota > Halorussus) (part 2 of 2)
Genes are placed on KEGG's reference pathway by orthology. The organism may not use every step.

[Further reactions]
Fe-coproporphyrin III <=> Heme. Fe-coproporphyrin III + 2 S-Adenosyl-L-methionine <=> Heme + 2 CO2 + 2 5'-Deoxyadenosine + 2 L-Methionine (R12002, EC 1.3.98.6). Catalysed by AdoMet-dependent heme synthase: NGM10_10885.
Fe-coproporphyrin III <=> Heme. Fe-coproporphyrin III + 2 Hydrogen peroxide <=> Heme + 2 CO2 + 4 H2O (R11522, EC 1.3.98.5). Catalysed by hydrogen peroxide-dependent heme synthase: NGM10_10690.
L-Arogenate <=> L-Phenylalanine. L-Arogenate <=> L-Phenylalanine + H2O + CO2 (R00691, EC 4.2.1.51). Catalysed by prephenate dehydratase: pheA.
O-Acetyl-L-serine + Hydrogen sulfide <=> L-Cysteine. O-Acetyl-L-serine + Hydrogen sulfide <=> L-Cysteine + Acetate (R00897, EC 2.5.1.47). Catalysed by cysteine synthase: NGM10_14740.
trans,trans-Farnesyl diphosphate <=> di-trans,poly-cis-Undecaprenyl diphosphate. trans,trans-Farnesyl diphosphate + 8 Isopentenyl diphosphate <=> di-trans,poly-cis-Undecaprenyl diphosphate + 8 Diphosphate (R06447, EC 2.5.1.31). Catalysed by undecaprenyl diphosphate synthase: NGM10_12015.
Acetyl-CoA <=> Malonyl-CoA. ATP + Acetyl-CoA + HCO3- <=> ADP + Orthophosphate + Malonyl-CoA (R00742, EC 6.4.1.2). Catalysed by acetyl-CoA/propionyl-CoA/long-chain acyl-CoA carboxylase, biotin carboxylase, biotin carboxyl carrier protein: NGM10_13845; acetyl-CoA/propionyl-CoA carboxylase carboxyl transferase subunit: NGM10_13940; acetyl-CoA/propionyl-CoA carboxylase, PccX subunit: NGM10_13945.
Acetaldehyde <=> Acetate. Acetaldehyde + NAD+ + H2O <=> Acetate + NADH + H+ (R00710, EC 1.2.1.3). Catalysed by aldehyde dehydrogenase (NAD+): NGM10_00505, NGM10_07050, NGM10_13820.
Acetate <=> Acetyl-CoA. ATP + Acetate + CoA <=> AMP + Diphosphate + Acetyl-CoA (R00235, EC 6.2.1.1). Catalysed by acetyl-CoA synthetase: NGM10_01455, acs (NGM10_03095), NGM10_04305.
Propanoyl-CoA + Acetyl-CoA <=> 2-Methylacetoacetyl-CoA. Propanoyl-CoA + Acetyl-CoA <=> CoA + 2-Methylacetoacetyl-CoA (R00927, EC 2.3.1.16). Catalysed by acetyl-CoA acyltransferase: NGM10_10450.
Malonyl-CoA <=> Dodecanoyl-[acyl-carrier protein]. Malonyl-CoA + Acetyl-CoA <=> Dodecanoyl-[acyl-carrier protein] (R11671). Catalysed by 3-oxoacyl-[acyl-carrier protein] reductase: NGM10_09445, NGM10_14975, NGM10_17950.
L-Aspartate <=> Oxaloacetate. L-Aspartate + 2-Oxoglutarate <=> Oxaloacetate + L-Glutamate (R00355, EC 2.6.1.1). Catalysed by aspartate aminotransferase: NGM10_01745, NGM10_03290, NGM10_03725.
Oxaloacetate <=> Phosphoenolpyruvate. ATP + Oxaloacetate <=> ADP + Phosphoenolpyruvate + CO2 (R00341, EC 4.1.1.49). Catalysed by phosphoenolpyruvate carboxykinase (ATP): NGM10_01265.
Glycerone phosphate <=> sn-Glycerol 1-phosphate. sn-Glycerol 1-phosphate + NAD+ <=> Glycerone phosphate + NADH + H+ (R05679, EC 1.1.1.261). Catalysed by glycerol-1-phosphate dehydrogenase [NAD(P)+]: NGM10_04590.
sn-Glycerol 1-phosphate <=> 3-(O-Geranylgeranyl)-sn-glycerol 1-phosphate. Geranylgeranyl diphosphate + sn-Glycerol 1-phosphate <=> Diphosphate + 3-(O-Geranylgeranyl)-sn-glycerol 1-phosphate (R04158, EC 2.5.1.41). Catalysed by phosphoglycerol geranylgeranyltransferase: NGM10_02940, NGM10_05320.
2,3-Bis-(O-geranylgeranyl)-sn-glycerol 1-phosphate <=> CDP-2,3-bis-(O-geranylgeranyl)-sn-glycerol. CTP + 2,3-Bis-(O-geranylgeranyl)-sn-glycerol 1-phosphate <=> Diphosphate + CDP-2,3-bis-(O-geranylgeranyl)-sn-glycerol (R08966, EC 2.7.7.67). Catalysed by CDP-2,3-bis-(O-geranylgeranyl)-sn-glycerol synthase: NGM10_09100.
CDP-2,3-bis-(O-geranylgeranyl)-sn-glycerol <=> 2,3-Bis-(O-geranylgeranyl)-sn-glycero-1-phospho-L-serine. CDP-2,3-bis-(O-geranylgeranyl)-sn-glycerol + L-Serine <=> CMP + 2,3-Bis-(O-geranylgeranyl)-sn-glycero-1-phospho-L-serine (R10255, EC 2.7.8.38). Catalysed by archaetidylserine synthase: NGM10_03545.
2,3-Bis-(O-geranylgeranyl)-sn-glycerol 1-phosphate <=> 2,3-Bis-(O-phytanyl)-sn-glycerol 1-phosphate. 2,3-Bis-(O-phytanyl)-sn-glycerol 1-phosphate + 8 NAD+ <=> 2,3-Bis-(O-geranylgeranyl)-sn-glycerol 1-phosphate + 8 NADH + 8 H+ (R10325, EC 1.3.1.101). Catalysed by digeranylgeranylglycerophospholipid reductase: NGM10_04900.
2,3-Bis-(O-geranylgeranyl)-sn-glycerol 1-phosphate <=> 2,3-Bis-(O-phytanyl)-sn-glycerol 1-phosphate. 2,3-Bis-(O-phytanyl)-sn-glycerol 1-phosphate + 8 NADP+ <=> 2,3-Bis-(O-geranylgeranyl)-sn-glycerol 1-phosphate + 8 NADPH + 8 H+ (R10326, EC 1.3.1.101). Catalysed by digeranylgeranylglycerophospholipid reductase: NGM10_04900.
2,3-Bis-(O-geranylgeranyl)-sn-glycerol 1-phosphate <=> 2,3-Bis-(O-phytanyl)-sn-glycerol 1-phosphate. 2,3-Bis-(O-phytanyl)-sn-glycerol 1-phosphate + Acceptor <=> 2,3-Bis-(O-geranylgeranyl)-sn-glycerol 1-phosphate + Reduced acceptor (R10331, EC 1.3.7.11). Catalysed by digeranylgeranylglycerophospholipid reductase: NGM10_04900.
Glycerone phosphate <=> sn-Glycerol 1-phosphate. sn-Glycerol 1-phosphate + NADP+ <=> Glycerone phosphate + NADPH + H+ (R05680, EC 1.1.1.261). Catalysed by glycerol-1-phosphate dehydrogenase [NAD(P)+]: NGM10_04590.
Pyruvate <=> Phosphoenolpyruvate. ATP + Pyruvate + H2O <=> AMP + Phosphoenolpyruvate + Orthophosphate (R00199, EC 2.7.9.2). Catalysed by pyruvate, water dikinase: ppsA (NGM10_05240).
Pyruvate <=> Phosphoenolpyruvate. ATP + Pyruvate <=> ADP + Phosphoenolpyruvate (R00200, EC 2.7.1.40). Catalysed by pyruvate kinase: pyk (NGM10_04980).
Pyruvate <=> Acetyl-CoA. Pyruvate + CoA + NAD+ <=> Acetyl-CoA + CO2 + NADH + H+ (R00209, EC 1.2.1.104). Catalysed by pyruvate dehydrogenase E1 component subunit alpha: pdhA (NGM10_03175), pdhA (NGM10_08320), NGM10_12925, pdhA (NGM10_16180); pyruvate dehydrogenase E1 component subunit beta: NGM10_08315, NGM10_16175; dihydrolipoyl dehydrogenase: lpdA; pyruvate dehydrogenase E2 component (dihydrolipoyllysine-residue acetyltransferase): NGM10_08310.
Pyruvate <=> Acetyl-CoA. 2 Reduced ferredoxin + Acetyl-CoA + CO2 + 2 H+ <=> 2 Oxidized ferredoxin + Pyruvate + CoA (R01196, EC 1.2.7.1, 1.2.7.11). Catalysed by pyruvate ferredoxin oxidoreductase alpha subunit: NGM10_02600; pyruvate ferredoxin oxidoreductase beta subunit: NGM10_02595; 2-oxoglutarate/2-oxoacid ferredoxin oxidoreductase subunit alpha: NGM10_04880; 2-oxoglutarate/2-oxoacid ferredoxin oxidoreductase subunit beta: NGM10_04885.
Sinapyl alcohol <=> Syringyl lignin (R03919, EC 1.11.1.21). Catalysed by catalase-peroxidase: katG (NGM10_15215).
L-Tyrosine <=> 3-(4-Hydroxyphenyl)pyruvate. L-Tyrosine + 2-Oxoglutarate <=> 3-(4-Hydroxyphenyl)pyruvate + L-Glutamate (R00734, EC 2.6.1.1, 2.6.1.9). Catalysed by aspartate aminotransferase: NGM10_01745, NGM10_03290, NGM10_03725; histidinol-phosphate aminotransferase: hisC.
L-Tyrosine <=> Tyramine. L-Tyrosine <=> Tyramine + CO2 (R00736, EC 4.1.1.25). Catalysed by tyrosine decarboxylase / aspartate 1-decarboxylase: mfnA.
Coniferyl alcohol <=> Guaiacyl lignin (R02596, EC 1.11.1.21). Catalysed by catalase-peroxidase: katG.
4-Coumaryl alcohol <=> p-Hydroxyphenyl lignin (R04007, EC 1.11.1.21). Catalysed by catalase-peroxidase: katG.
Diacetyl <=> (S)-Acetoin. Diacetyl + NADH + H+ <=> (S)-Acetoin + NAD+ (R09078, EC 1.1.1.304). Catalysed by meso-butanediol dehydrogenase / (S,S)-butanediol dehydrogenase / diacetyl reductase: NGM10_17910.
2-Oxoglutarate <=> Succinyl-CoA. 2 Reduced ferredoxin + Succinyl-CoA + CO2 + 2 H+ <=> 2 Oxidized ferredoxin + 2-Oxoglutarate + CoA (R01197, EC 1.2.7.11, 1.2.7.3). Catalysed by 2-oxoglutarate/2-oxoacid ferredoxin oxidoreductase subunit alpha: NGM10_04880; 2-oxoglutarate/2-oxoacid ferredoxin oxidoreductase subunit beta: NGM10_04885.
2-Oxoglutarate <=> Succinyl-CoA. 2-Oxoglutarate + CoA + NAD+ <=> Succinyl-CoA + CO2 + NADH + H+ (R08549, EC 1.2.1.105). Catalysed by dihydrolipoyl dehydrogenase: lpdA.
Uroporphyrinogen I <=> Coproporphyrinogen I. Uroporphyrinogen I <=> Coproporphyrinogen I + 4 CO2 (R04972, EC 4.1.1.37). Catalysed by uroporphyrinogen decarboxylase: hemE.
Coproporphyrinogen III <=> Coproporphyrin III. Coproporphyrinogen III + 3 Oxygen <=> Coproporphyrin III + 3 Hydrogen peroxide (R04178, EC 1.3.3.15). Catalysed by protoporphyrinogen/coproporphyrinogen III oxidase: hemG.
Heme <=> Heme O. Heme + H2O + trans,trans-Farnesyl diphosphate <=> Heme O + Diphosphate (R07411, EC 2.5.1.141). Catalysed by heme o synthase: cyoE (NGM10_03145).
Heme O <=> Heme A. Heme O + H2O + 2 Acceptor <=> Heme A + 2 Reduced acceptor (R07412, EC 1.17.99.9). Catalysed by heme a synthase: NGM10_13265.
3-Phospho-D-glycerate <=> 3-Phospho-D-glyceroyl phosphate. ATP + 3-Phospho-D-glycerate <=> ADP + 3-Phospho-D-glyceroyl phosphate (R01512, EC 2.7.2.3). Catalysed by phosphoglycerate kinase: pgk (NGM10_15600).
3-Phospho-D-glycerate <=> 3-Phosphonooxypyruvate. 3-Phospho-D-glycerate + NAD+ <=> 3-Phosphonooxypyruvate + NADH + H+ (R01513, EC 1.1.1.95). Catalysed by D-3-phosphoglycerate dehydrogenase / 2-oxoglutarate reductase: serA (NGM10_08940).
L-Serine <=> Pyruvate. L-Serine <=> Pyruvate + Ammonia (R00220, EC 4.3.1.19). Catalysed by threonine dehydratase: ilvA (NGM10_08190), ilvA (NGM10_08295), NGM10_15950.
L-Serine <=> O-Phospho-L-serine. O-Phospho-L-serine + H2O <=> L-Serine + Orthophosphate (R00582, EC 3.1.3.3). Catalysed by phosphoserine phosphatase: serB (NGM10_09800).
L-Cystathionine <=> L-Cysteine. L-Cystathionine + H2O <=> L-Cysteine + Ammonia + 2-Oxobutanoate (R01001, EC 4.4.1.1). Catalysed by cystathionine gamma-lyase: NGM10_11395.
2-(2'-Methylthio)ethylmalic acid <=> 3-(2'-Methylthio)ethylmalic acid (R08620, EC 4.2.1.170). Catalysed by 3-isopropylmalate/(R)-2-methylmalate dehydratase large subunit: leuC.
2-Oxo-5-methylthiopentanoic acid <=> Homomethionine. 2-Oxo-5-methylthiopentanoic acid + L-Amino acid <=> Homomethionine + 2-Oxo acid (R08622, EC 2.6.1.-). Catalysed by branched-chain amino acid aminotransferase: NGM10_05100, NGM10_09115.
L-Homocysteine <=> L-Methionine. 5-Methyltetrahydropteroyltri-L-glutamate + L-Homocysteine <=> Tetrahydropteroyltri-L-glutamate + L-Methionine (R04405, EC 2.1.1.14). Catalysed by 5-methyltetrahydropteroyltriglutamate--homocysteine methyltransferase: NGM10_14655, NGM10_14660.
D-Glycerate <=> 2-Phospho-D-glycerate. D-Glycerate + ATP <=> 2-Phospho-D-glycerate + ADP (R08572, EC 2.7.1.165). Catalysed by glycerate 2-kinase: NGM10_17015.
2-Phospho-D-glycerate <=> Phosphoenolpyruvate. 2-Phospho-D-glycerate <=> Phosphoenolpyruvate + H2O (R00658, EC 4.2.1.11). Catalysed by enolase 1/2/3: eno (NGM10_02695).
2-Phospho-D-glycerate <=> 3-Phospho-D-glycerate (R01518, EC 5.4.2.12). Catalysed by 2,3-bisphosphoglycerate-independent phosphoglycerate mutase: gpmI (NGM10_12975).
Ammonia <=> L-Glutamine. L-Glutamine + H2O <=> L-Glutamate + Ammonia (R00256, EC 3.5.1.2, 6.3.5.5). Catalysed by carbamoyl-phosphate synthase large subunit: carB; carbamoyl-phosphate synthase small subunit: carA; phosphoribosylformylglycinamidine synthase subunit PurQ / glutaminase: purQ (NGM10_11420).
L-Proline <=> (S)-1-Pyrroline-5-carboxylate. L-Proline + Quinone <=> (S)-1-Pyrroline-5-carboxylate + Hydroquinone (R01253, EC 1.5.5.2). Catalysed by proline dehydrogenase: NGM10_09105.
ATP + Glycerol <=> ADP + sn-Glycerol 3-phosphate (R00847, EC 2.7.1.30). Catalysed by glycerol kinase: glpK (NGM10_15045).
Links D-Glyceraldehyde and D-Glycerate. D-Glyceraldehyde + NAD+ + H2O <=> D-Glycerate + NADH + H+ (R01752, EC 1.2.1.3). Catalysed by aldehyde dehydrogenase (NAD+): NGM10_00505, NGM10_07050, NGM10_13820.
Phosphatidylserine <=> Phosphatidylethanolamine. Phosphatidylserine <=> Phosphatidylethanolamine + CO2 (R02055, EC 4.1.1.65). Catalysed by phosphatidylserine decarboxylase: NGM10_00775.
ADP <=> ATP. ATP + NDP <=> ADP + Nucleoside triphosphate (R00331, EC 2.7.4.6). Catalysed by nucleoside-diphosphate kinase: ndk (NGM10_14625).
sn-Glycerol 3-phosphate <=> Glycerone phosphate. sn-Glycerol 3-phosphate + FAD <=> Glycerone phosphate + FADH2 (R00848, EC 1.1.5.3). Catalysed by glycerol-3-phosphate dehydrogenase: glpA (NGM10_15055); glycerol-3-phosphate dehydrogenase subunit B: glpB (NGM10_15060).
D-Fructose 1,6-bisphosphate <=> Glycerone phosphate + D-Glyceraldehyde 3-phosphate (R01068, EC 4.1.2.13). Catalysed by fructose-bisphosphate aldolase, class I: NGM10_00615; fructose-bisphosphate aldolase / 2-amino-3,7-dideoxy-D-threo-hept-6-ulosonate synthase: NGM10_05020.
D-Glyceraldehyde 3-phosphate <=> Glycerone phosphate (R01015, EC 5.3.1.1). Catalysed by triosephosphate isomerase (TIM): tpiA (NGM10_00850).
D-Glyceraldehyde 3-phosphate <=> 3-Phospho-D-glyceroyl phosphate. D-Glyceraldehyde 3-phosphate + Orthophosphate + NAD+ <=> 3-Phospho-D-glyceroyl phosphate + NADH + H+ (R01061, EC 1.2.1.59). Catalysed by glyceraldehyde-3-phosphate dehydrogenase (NAD(P)+) (phosphorylating): NGM10_06565.
D-Glyceraldehyde 3-phosphate <=> 3-Phospho-D-glyceroyl phosphate. D-Glyceraldehyde 3-phosphate + Orthophosphate + NADP+ <=> 3-Phospho-D-glyceroyl phosphate + NADPH + H+ (R01063, EC 1.2.1.59). Catalysed by glyceraldehyde-3-phosphate dehydrogenase (NAD(P)+) (phosphorylating): NGM10_06565.
D-Ribose 5-phosphate <=> 5-Phospho-alpha-D-ribose 1-diphosphate. ATP + D-Ribose 5-phosphate <=> AMP + 5-Phospho-alpha-D-ribose 1-diphosphate (R01049, EC 2.7.6.1). Catalysed by ribose-phosphate pyrophosphokinase: NGM10_09730.
D-Ribose 5-phosphate <=> D-Ribulose 5-phosphate (R01056, EC 5.3.1.6). Catalysed by ribose 5-phosphate isomerase A: rpiA (NGM10_07550).
D-Fructose 6-phosphate <=> D-Fructose 1,6-bisphosphate. D-Fructose 1,6-bisphosphate + H2O <=> D-Fructose 6-phosphate + Orthophosphate (R00762, EC 3.1.3.11). Catalysed by fructose-1,6-bisphosphatase I: NGM10_00620.
L-Aspartate 4-semialdehyde + 6-Deoxy-5-ketofructose 1-phosphate <=> 2-Amino-3,7-dideoxy-D-threo-hept-6-ulosonic acid. L-Aspartate 4-semialdehyde + 6-Deoxy-5-ketofructose 1-phosphate <=> 2-Amino-3,7-dideoxy-D-threo-hept-6-ulosonic acid + Hydroxypyruvaldehyde phosphate (R08568, EC 2.2.1.10). Catalysed by fructose-bisphosphate aldolase / 2-amino-3,7-dideoxy-D-threo-hept-6-ulosonate synthase: NGM10_05020.
2-Amino-3,7-dideoxy-D-threo-hept-6-ulosonic acid <=> 3-Dehydroquinate. 2-Amino-3,7-dideoxy-D-threo-hept-6-ulosonic acid + H2O + NAD+ <=> 3-Dehydroquinate + Ammonia + NADH + H+ (R08569, EC 1.4.1.24). Catalysed by 3-dehydroquinate synthase II: NGM10_05225.
L-2-Aminoadipate <=> 2-Oxoadipate. L-2-Aminoadipate + 2-Oxoglutarate <=> 2-Oxoadipate + L-Glutamate (R01939, EC 2.6.1.39). Catalysed by 2-aminoadipate transaminase: NGM10_11595.
2-Oxoadipate <=> Glutaryl-CoA. 2-Oxoadipate + CoA + NAD+ <=> Glutaryl-CoA + CO2 + NADH + H+ (R01933, EC 1.2.1.-). Catalysed by dihydrolipoyl dehydrogenase: lpdA.
Glutaryl-CoA <=> Crotonoyl-CoA. Glutaryl-CoA + Electron-transferring flavoprotein <=> Crotonoyl-CoA + Reduced electron-transferring flavoprotein + CO2 (R02488, EC 1.3.8.6). Catalysed by glutaryl-CoA dehydrogenase: NGM10_07680.
Indole <=> L-Tryptophan. L-Serine + Indole <=> L-Tryptophan + H2O (R00674, EC 4.2.1.20). Catalysed by tryptophan synthase alpha chain: trpA; tryptophan synthase beta chain: trpB.
L-Arginine <=> Urea + L-Ornithine. L-Arginine + H2O <=> L-Ornithine + Urea (R00551, EC 3.5.3.1). Catalysed by arginase: rocF (NGM10_03610).
L-Arginine <=> Agmatine. L-Arginine <=> Agmatine + CO2 (R00566, EC 4.1.1.19). Catalysed by arginine decarboxylase: NGM10_12345.
Agmatine <=> Putrescine. Agmatine + H2O <=> Putrescine + Urea (R01157, EC 3.5.3.11). Catalysed by agmatinase: speB (NGM10_12125).
Propanoyl-CoA <=> (S)-Methylmalonyl-CoA. ATP + Propanoyl-CoA + HCO3- <=> ADP + Orthophosphate + (S)-Methylmalonyl-CoA (R01859, EC 6.4.1.3). Catalysed by acetyl-CoA/propionyl-CoA/long-chain acyl-CoA carboxylase, biotin carboxylase, biotin carboxyl carrier protein: NGM10_13845; acetyl-CoA/propionyl-CoA carboxylase carboxyl transferase subunit: NGM10_13940; acetyl-CoA/propionyl-CoA carboxylase, PccX subunit: NGM10_13945.
Prephenate <=> 3-(4-Hydroxyphenyl)pyruvate. Prephenate + NAD+ <=> 3-(4-Hydroxyphenyl)pyruvate + CO2 + NADH + H+ (R01728, EC 1.3.1.12). Catalysed by prephenate dehydrogenase: NGM10_00180.
Isocitrate <=> Oxalosuccinate. Isocitrate + NADP+ <=> Oxalosuccinate + NADPH + H+ (R01899, EC 1.1.1.42). Catalysed by isocitrate dehydrogenase: icd (NGM10_11315).
Oxalosuccinate <=> 2-Oxoglutarate. Oxalosuccinate <=> 2-Oxoglutarate + CO2 (R00268, EC 1.1.1.42). Catalysed by isocitrate dehydrogenase: icd.
(S)-Malate <=> Fumarate. (S)-Malate <=> Fumarate + H2O (R01082, EC 4.2.1.2). Catalysed by fumarate hydratase, class II: NGM10_02285.
D-Glucose 1-phosphate <=> alpha-D-Glucose 6-phosphate (R00959, EC 5.4.2.2). Catalysed by phosphomannomutase / phosphoglucomutase: glmM.
alpha-D-Glucose 6-phosphate <=> beta-D-Glucose 6-phosphate (R02739, EC 5.3.1.9). Catalysed by glucose-6-phosphate isomerase: NGM10_12300.
6-Phospho-D-gluconate <=> D-Ribulose 5-phosphate. 6-Phospho-D-gluconate + NADP+ <=> D-Ribulose 5-phosphate + CO2 + NADPH + H+ (R01528, EC 1.1.1.44). Catalysed by 6-phosphogluconate dehydrogenase: gnd (NGM10_06695).
6-Phospho-D-gluconate <=> D-Ribulose 5-phosphate. 6-Phospho-D-gluconate + NAD+ <=> D-Ribulose 5-phosphate + CO2 + NADH + H+ (R10221, EC 1.1.1.343). Catalysed by 6-phosphogluconate dehydrogenase: gnd.
beta-D-Glucose 6-phosphate <=> D-Glucono-1,5-lactone 6-phosphate. beta-D-Glucose 6-phosphate + NAD+ <=> D-Glucono-1,5-lactone 6-phosphate + NADH + H+ (R10907, EC 1.1.1.388). Catalysed by NAD+ dependent glucose-6-phosphate dehydrogenase: NGM10_00575, NGM10_07300.
alpha-D-Glucose 6-phosphate <=> beta-D-Fructose 6-phosphate (R02740, EC 5.3.1.9). Catalysed by glucose-6-phosphate isomerase: NGM10_12300.
alpha-D-Glucose 6-phosphate <=> D-Fructose 6-phosphate (R13199, EC 5.3.1.9). Catalysed by glucose-6-phosphate isomerase: NGM10_12300.
D-Glucose 1-phosphate <=> D-Glucose 6-phosphate (R08639, EC 5.4.2.2). Catalysed by phosphomannomutase / phosphoglucomutase: glmM.
D-Glucose 6-phosphate <=> D-Glucose. ATP + D-Glucose <=> ADP + D-Glucose 6-phosphate (R00299, EC 2.7.1.2). Catalysed by glucokinase: NGM10_06265.
D-Glucose <=> D-Glucono-1,5-lactone. D-Glucose + Quinone <=> D-Glucono-1,5-lactone + Hydroquinone (R00305, EC 1.1.5.9). Catalysed by glucose dehydrogenase: NGM10_00800.
D-Glucose 6-phosphate <=> D-Fructose 6-phosphate (R00771, EC 5.3.1.9). Catalysed by glucose-6-phosphate isomerase: NGM10_12300.
1D-myo-Inositol 3-phosphate <=> myo-Inositol. 1D-myo-Inositol 3-phosphate + H2O <=> myo-Inositol + Orthophosphate (R01187, EC 3.1.3.25). Catalysed by myo-inositol-1(or 4)-monophosphatase: NGM10_14230.
Starch <=> Maltose + Dextrin. Starch <=> Dextrin + Maltose (R02112, EC 3.2.1.1). Catalysed by maltose alpha-D-glucosyltransferase / alpha-amylase: NGM10_16685.
Maltodextrin <=> Maltose. Maltodextrin + H2O <=> Maltose (R11262, EC 3.2.1.1). Catalysed by maltose alpha-D-glucosyltransferase / alpha-amylase: NGM10_16685.
L-Homoserine <=> O-Succinyl-L-homoserine. Succinyl-CoA + L-Homoserine <=> CoA + O-Succinyl-L-homoserine (R01777, EC 2.3.1.46). Catalysed by homoserine O-acetyltransferase/O-succinyltransferase: metX (NGM10_09805).
O-Succinyl-L-homoserine <=> Succinate + L-Cystathionine. O-Succinyl-L-homoserine + L-Cysteine <=> L-Cystathionine + Succinate (R03260, EC 2.5.1.48). Catalysed by cystathionine gamma-synthase: NGM10_11515.
Succinate <=> Succinyl-CoA. ATP + Succinate + CoA <=> ADP + Orthophosphate + Succinyl-CoA (R00405, EC 6.2.1.5). Catalysed by succinyl-CoA synthetase alpha subunit: sucD (NGM10_13875); succinyl-CoA synthetase beta subunit: sucC (NGM10_13880).
Succinate <=> Fumarate. Quinone + Succinate <=> Hydroquinone + Fumarate (R02164, EC 1.3.5.1). Catalysed by succinate dehydrogenase flavoprotein subunit: NGM10_15275; succinate dehydrogenase iron-sulfur subunit: NGM10_15270; succinate dehydrogenase cytochrome b subunit: sdhC (NGM10_15260); succinate dehydrogenase membrane anchor subunit: NGM10_15265.
Succinate <=> Succinyl-CoA. Succinyl-CoA + Acetate <=> Acetyl-CoA + Succinate (R10343, EC 2.8.3.18). Catalysed by succinyl-CoA:acetate CoA-transferase: NGM10_17945.
L-Threonine <=> Glycine. L-Threonine <=> Glycine + Acetaldehyde (R00751, EC 4.1.2.48). Catalysed by threonine aldolase: NGM10_08065.
L-Threonine <=> 2-Oxobutanoate. L-Threonine <=> 2-Oxobutanoate + Ammonia (R00996, EC 4.3.1.19). Catalysed by threonine dehydratase: ilvA, NGM10_15950.
Penicillin <=> 6-Aminopenicillanate. Penicillin + H2O <=> Carboxylate + 6-Aminopenicillanate (R02170, EC 3.5.1.11). Catalysed by penicillin G amidase: NGM10_14635.
Fe-coproporphyrin III <=> Coproporphyrin III. Fe-coproporphyrin III + 2 H+ <=> Coproporphyrin III + Fe2+ (R11329, EC 4.99.1.9). Catalysed by protoporphyrin/coproporphyrin ferrochelatase: hemH.
AMP <=> ADP. ATP + AMP <=> 2 ADP (R00127, EC 2.7.4.3). Catalysed by adenylate kinase: NGM10_12870, NGM10_17580; adenylate kinase: NGM10_00830.
IMP <=> 1-(5'-Phosphoribosyl)-5-formamido-4-imidazolecarboxamide. IMP + H2O <=> 1-(5'-Phosphoribosyl)-5-formamido-4-imidazolecarboxamide (R01127, EC 3.5.4.10). Catalysed by IMP cyclohydrolase: NGM10_08550.
IMP <=> Xanthosine 5'-phosphate. IMP + NAD+ + H2O <=> Xanthosine 5'-phosphate + NADH + H+ (R01130, EC 1.1.1.205). Catalysed by IMP dehydrogenase: guaB (NGM10_00950).
Xanthosine 5'-phosphate <=> Xanthosine. Xanthosine 5'-phosphate + H2O <=> Xanthosine + Orthophosphate (R02719, EC 3.1.3.5). Catalysed by 5'/3'-nucleotidase: surE (NGM10_00305).
L-Asparagine <=> L-Aspartate. L-Asparagine + H2O <=> L-Aspartate + Ammonia (R00485, EC 3.5.1.1). Catalysed by L-asparaginase: NGM10_01445; L-asparaginase / beta-aspartyl-peptidase: NGM10_11270.
L-Asparagine <=> L-Aspartate. ATP + L-Aspartate + L-Glutamine + H2O <=> AMP + Diphosphate + L-Asparagine + L-Glutamate (R00578, EC 6.3.5.4). Catalysed by asparagine synthase (glutamine-hydrolysing): NGM10_01640, NGM10_16320.
N-Acetylornithine <=> L-Ornithine. N-Acetylornithine + H2O <=> Acetate + L-Ornithine (R00669, EC 3.5.1.16). Catalysed by acetylornithine deacetylase: NGM10_06185, NGM10_06980.
Ethanol <=> Acetaldehyde. Ethanol + NAD+ <=> Acetaldehyde + NADH + H+ (R00754, EC 1.1.1.1). Catalysed by alcohol dehydrogenase: NGM10_16435.
5-Phosphoribosylamine <=> 5-Phospho-alpha-D-ribose 1-diphosphate. 5-Phosphoribosylamine + Diphosphate + L-Glutamate <=> L-Glutamine + 5-Phospho-alpha-D-ribose 1-diphosphate + H2O (R01072, EC 2.4.2.14). Catalysed by amidophosphoribosyltransferase: purF (NGM10_13695).
L-Leucine <=> 4-Methyl-2-oxopentanoate. L-Leucine + 2-Oxoglutarate <=> 4-Methyl-2-oxopentanoate + L-Glutamate (R01090, EC 2.6.1.42). Catalysed by branched-chain amino acid aminotransferase: NGM10_05100, NGM10_09115.
Butanoyl-CoA <=> Crotonoyl-CoA. Butanoyl-CoA + FAD <=> FADH2 + Crotonoyl-CoA (R01175, EC 1.3.8.7). Catalysed by acyl-CoA dehydrogenase: NGM10_17935.
beta-D-Glucose <=> beta-D-Glucose 6-phosphate. ATP + beta-D-Glucose <=> ADP + beta-D-Glucose 6-phosphate (R01600, EC 2.7.1.2). Catalysed by glucokinase: NGM10_06265.
alpha-D-Glucose <=> alpha-D-Glucose 6-phosphate. ATP + alpha-D-Glucose <=> ADP + alpha-D-Glucose 6-phosphate (R01786, EC 2.7.1.2). Catalysed by glucokinase: NGM10_06265.
(S)-3-Hydroxybutanoyl-CoA <=> Crotonoyl-CoA. (S)-3-Hydroxybutanoyl-CoA <=> Crotonoyl-CoA + H2O (R03026, EC 4.2.1.150). Catalysed by short-chain-enoyl-CoA hydratase: NGM10_03900.
(S)-2-Methylbutanoyl-CoA <=> 2-Methylbut-2-enoyl-CoA. (S)-2-Methylbutanoyl-CoA + Acceptor <=> 2-Methylbut-2-enoyl-CoA + Reduced acceptor (R03172, EC 1.3.8.7). Catalysed by acyl-CoA dehydrogenase: NGM10_17935.
(S,S)-Butane-2,3-diol <=> (S)-Acetoin. (S,S)-Butane-2,3-diol + NAD+ <=> (S)-Acetoin + NADH + H+ (R03707, EC 1.1.1.76). Catalysed by meso-butanediol dehydrogenase / (S,S)-butanediol dehydrogenase / diacetyl reductase: NGM10_17910.
5-Phosphoribosylamine <=> 5'-Phosphoribosylglycinamide. ATP + 5-Phosphoribosylamine + Glycine <=> ADP + Orthophosphate + 5'-Phosphoribosylglycinamide (R04144, EC 6.3.4.13). Catalysed by phosphoribosylamine---glycine ligase: purD (NGM10_14775).
5'-Phosphoribosylglycinamide <=> 5'-Phosphoribosyl-N-formylglycinamide. 10-Formyltetrahydrofolate + 5'-Phosphoribosylglycinamide <=> Tetrahydrofolate + 5'-Phosphoribosyl-N-formylglycinamide (R04325, EC 2.1.2.2). Catalysed by phosphoribosylglycinamide/phosphoribosylaminoimidazolecarboxamide formyltransferase: purH (NGM10_04640).
5'-Phosphoribosyl-N-formylglycinamide <=> 2-(Formamido)-N1-(5'-phosphoribosyl)acetamidine. ATP + 5'-Phosphoribosyl-N-formylglycinamide + L-Glutamine + H2O <=> ADP + Orthophosphate + 2-(Formamido)-N1-(5'-phosphoribosyl)acetamidine + L-Glutamate (R04463, EC 6.3.5.3). Catalysed by phosphoribosylformylglycinamidine synthase subunit PurS: purS (NGM10_11425); phosphoribosylformylglycinamidine synthase subunit PurQ / glutaminase: purQ; phosphoribosylformylglycinamidine synthase subunit PurL: purL (NGM10_01630).
2-(Formamido)-N1-(5'-phosphoribosyl)acetamidine <=> Aminoimidazole ribotide. ATP + 2-(Formamido)-N1-(5'-phosphoribosyl)acetamidine <=> ADP + Orthophosphate + Aminoimidazole ribotide (R04208, EC 6.3.3.1). Catalysed by phosphoribosylformylglycinamidine cyclo-ligase: purM (NGM10_14455).
Aminoimidazole ribotide <=> 5-Carboxyamino-1-(5-phospho-D-ribosyl)imidazole. ATP + Aminoimidazole ribotide + HCO3- <=> ADP + Orthophosphate + 5-Carboxyamino-1-(5-phospho-D-ribosyl)imidazole (R07404, EC 6.3.4.18). Catalysed by 5-(carboxyamino)imidazole ribonucleotide synthase: NGM10_03275.
5-Carboxyamino-1-(5-phospho-D-ribosyl)imidazole <=> 1-(5-Phospho-D-ribosyl)-5-amino-4-imidazolecarboxylate (R07405, EC 5.4.99.18). Catalysed by 5-(carboxyamino)imidazole ribonucleotide mutase: purE (NGM10_03270).
1-(5-Phospho-D-ribosyl)-5-amino-4-imidazolecarboxylate <=> 1-(5'-Phosphoribosyl)-5-amino-4-(N-succinocarboxamide)-imidazole. ATP + 1-(5-Phospho-D-ribosyl)-5-amino-4-imidazolecarboxylate + L-Aspartate <=> ADP + Orthophosphate + 1-(5'-Phosphoribosyl)-5-amino-4-(N-succinocarboxamide)-imidazole (R04591, EC 6.3.2.6). Catalysed by phosphoribosylaminoimidazole-succinocarboxamide synthase: NGM10_11440.
1-(5'-Phosphoribosyl)-5-amino-4-(N-succinocarboxamide)-imidazole <=> 1-(5'-Phosphoribosyl)-5-amino-4-imidazolecarboxamide. 1-(5'-Phosphoribosyl)-5-amino-4-(N-succinocarboxamide)-imidazole <=> Fumarate + 1-(5'-Phosphoribosyl)-5-amino-4-imidazolecarboxamide (R04559, EC 4.3.2.2). Catalysed by adenylosuccinate lyase: purB (NGM10_04645).
1-(5'-Phosphoribosyl)-5-amino-4-imidazolecarboxamide <=> 1-(5'-Phosphoribosyl)-5-formamido-4-imidazolecarboxamide. 10-Formyltetrahydrofolate + 1-(5'-Phosphoribosyl)-5-amino-4-imidazolecarboxamide <=> Tetrahydrofolate + 1-(5'-Phosphoribosyl)-5-formamido-4-imidazolecarboxamide (R04560, EC 2.1.2.3). Catalysed by phosphoribosylglycinamide/phosphoribosylaminoimidazolecarboxamide formyltransferase: purH.
meso-2,3-Butanediol <=> (R)-Acetoin. meso-2,3-Butanediol + NAD+ <=> (R)-Acetoin + NADH + H+ (R10505, EC 1.1.1.-). Catalysed by meso-butanediol dehydrogenase / (S,S)-butanediol dehydrogenase / diacetyl reductase: NGM10_17910.
Very-long-chain acyl-CoA <=> Very-long-chain alpha-carboxyacyl-CoA. ATP + Very-long-chain acyl-CoA + HCO3- <=> ADP + Orthophosphate + Very-long-chain alpha-carboxyacyl-CoA (R13256, EC 6.4.1.-). Catalysed by acetyl-CoA/propionyl-CoA/long-chain acyl-CoA carboxylase, biotin carboxylase, biotin carboxyl carrier protein: NGM10_13845.
D-Fructose <=> D-Fructose 6-phosphate. ATP + D-Fructose <=> ADP + D-Fructose 6-phosphate (R00760, EC 2.7.1.4). Catalysed by fructokinase: NGM10_01320.
UDP-glucose <=> alpha,alpha'-Trehalose 6-phosphate. UDP-glucose + alpha-D-Glucose 6-phosphate <=> UDP + alpha,alpha'-Trehalose 6-phosphate (R02737, EC 2.4.1.15). Catalysed by trehalose 6-phosphate synthase: NGM10_07400.
alpha,alpha'-Trehalose 6-phosphate <=> alpha,alpha-Trehalose. alpha,alpha'-Trehalose 6-phosphate + H2O <=> alpha,alpha-Trehalose + Orthophosphate (R02778, EC 3.1.3.12). Catalysed by trehalose 6-phosphate phosphatase: otsB (NGM10_07395).
Prephytoene diphosphate <=> all-trans-Phytoene + Diphosphate (R07270, EC 2.5.1.32). Catalysed by 15-cis-phytoene synthase: NGM10_02430, NGM10_11625.
Enzyme N6-(dihydrolipoyl)lysine + NAD+ <=> Enzyme N6-(lipoyl)lysine + NADH + H+ (R07618, EC 1.8.1.4). Catalysed by dihydrolipoyl dehydrogenase: lpdA.

[Other genes on the map]
NGM10_09010: acetylglutamate/acetylaminoadipate kinase [K05828; EC 2.7.2.17, 2.7.2.19]
argC (NGM10_09015): N-acetyl-gamma-glutamyl-phosphate reductase [K05829; EC 1.2.1.103, 1.2.1.106]
NGM10_09005: aspartate aminotransferase family protein [K05830; EC 2.6.1.118, 2.6.1.124]
NGM10_11575: C45 family peptidase [K19200]
NGM10_07010: TIGR00300 family protein [K28013; EC 4.3.1.12]

Name of this pathway: Biosynthesis of secondary metabolites - Halorussus salilacus
KEGG pathway hayc01110

[Modules complete in this genome]
Valine/isoleucine biosynthesis, pyruvate => valine / 2-oxobutanoate => isoleucine (M00019)
Tryptophan biosynthesis, chorismate => tryptophan (M00023)
C10-C20 isoprenoid biosynthesis, bacteria (M00364)
C10-C20 isoprenoid biosynthesis, archaea (M00365)
Histidine biosynthesis, PRPP => histidine (M00026)
Threonine biosynthesis, aspartate => homoserine => threonine (M00018)
Leucine biosynthesis, 2-oxoisovalerate => 2-oxoisocaproate (M00432)
C5 isoprenoid biosynthesis, mevalonate pathway, archaea (M00849)
Bacterioruberin biosynthesis, archaea, lycopene => bacterioruberin (M01041)
